A KEGG organism pathway
Organism: Enterococcus casseliflavus (Prokaryotes > Bacteria > Bacilli > Enterococcus)
The steps and any description are KEGG's general ones. This genome's genes are matched to them by orthology.

Reaction sequence 1 (genes listed for only part of it):
Step 1: IMP => Xanthosine 5'-phosphate. IMP + NAD+ + H2O <=> Xanthosine 5'-phosphate + NADH + H+ (R01130, EC 1.1.1.205). Catalysed by IMP dehydrogenase: ECBG_01126.
Step 2: Xanthosine 5'-phosphate => GMP. ATP + Xanthosine 5'-phosphate + Ammonia <=> AMP + Diphosphate + GMP (R01230, EC 6.3.5.2). Catalysed by GMP synthase (glutamine-hydrolysing): ECBG_01360. Alternatively: ATP + Xanthosine 5'-phosphate + L-Glutamine + H2O <=> AMP + Diphosphate + GMP + L-Glutamate (R01231, EC 6.3.5.2). Catalysed by GMP synthase (glutamine-hydrolysing): ECBG_01360.
Step 3: GMP <=> GDP. ATP + GMP <=> ADP + GDP (R00332, EC 2.7.4.8). Catalysed by guanylate kinase: ECBG_02986.
Step 4: GDP <=> GTP. Reaction R00330. No gene is listed for this step.

Reaction sequence 2 (genes listed for only part of it):
Step 1: ADP => dADP. dADP + Thioredoxin disulfide + H2O <=> Thioredoxin + ADP (R02017, EC 1.17.4.1). Catalysed by ribonucleoside-diphosphate reductase alpha chain: ECBG_00060, ECBG_00136; ribonucleoside-diphosphate reductase beta chain: ECBG_00059.
Step 2: dADP <=> dATP. Reaction R01137. No gene is listed for this step.
Step 3: New starting compound: GDP => dGDP. dGDP + Thioredoxin disulfide + H2O <=> GDP + Thioredoxin (R02019, EC 1.17.4.1). Catalysed by ribonucleoside-diphosphate reductase alpha chain: ECBG_00060, ECBG_00136; ribonucleoside-diphosphate reductase beta chain: ECBG_00059.
Step 4: dGDP <=> dGTP. Reaction R01857. No gene is listed for this step.
Step 5: New starting compound: CDP => dCDP. dCDP + Thioredoxin disulfide + H2O <=> Thioredoxin + CDP (R02024, EC 1.17.4.1). Catalysed by ribonucleoside-diphosphate reductase alpha chain: ECBG_00060, ECBG_00136; ribonucleoside-diphosphate reductase beta chain: ECBG_00059.
Step 6: dCDP <=> dCTP. Reaction R02326. No gene is listed for this step.
Step 7: New starting compound: UDP <=> dUDP. dUDP + Thioredoxin disulfide + H2O <=> Thioredoxin + UDP (R02018, EC 1.17.4.1). Catalysed by ribonucleoside-diphosphate reductase alpha chain: ECBG_00060, ECBG_00136; ribonucleoside-diphosphate reductase beta chain: ECBG_00059.
Step 8: dUDP <=> dUTP. Reaction R02331. No gene is listed for this step.

Reaction sequence 3 (genes listed for only part of it):
Step 1: UDP <=> dUDP. Reaction R02018 (ECBG_00060, ECBG_00136, ECBG_00059), as in step 7 of reaction sequence 2.
Step 2: dUDP <=> dUTP. Reaction R02331. No gene is listed for this step.
Step 3: dUTP => dUMP. dUTP + H2O <=> dUMP + Diphosphate (R02100, EC 3.6.1.23). Catalysed by dUTP diphosphatase: ECBG_01170.
Step 4: dUMP => dTMP. dUMP + 5,10-Methylenetetrahydrofolate <=> Dihydrofolate + dTMP (R02101, EC 2.1.1.45). Catalysed by thymidylate synthase: ECBG_01935.
Step 5: dTMP => dTDP. ATP + dTMP <=> ADP + dTDP (R02094, EC 2.7.4.9). Catalysed by dTMP kinase: ECBG_02050.
Step 6: dTDP <=> dTTP. Reaction R02093. No gene is listed for this step.

Reaction sequence 4 (genes listed for only part of it):
Step 1: IMP => N6-(1,2-Dicarboxyethyl)-AMP. GTP + IMP + L-Aspartate <=> GDP + Orthophosphate + N6-(1,2-Dicarboxyethyl)-AMP (R01135, EC 6.3.4.4). Catalysed by adenylosuccinate synthase: ECBG_01161.
Step 2: N6-(1,2-Dicarboxyethyl)-AMP => AMP. N6-(1,2-Dicarboxyethyl)-AMP <=> Fumarate + AMP (R01083, EC 4.3.2.2). Catalysed by adenylosuccinate lyase: ECBG_02139.
Step 3: AMP <=> ADP. ATP + AMP <=> 2 ADP (R00127, EC 2.7.4.3). Catalysed by adenylate kinase: ECBG_01409.
Step 4: ADP <=> ATP. Reaction R00331. No gene is listed for this step.

Reaction sequence 5 (genes listed for only part of it):
Step 1: UMP <=> UDP. ATP + UMP <=> ADP + UDP (R00158, EC 2.7.4.22). Catalysed by uridylate kinase: ECBG_01869.
Step 2: UDP <=> UTP. Reaction R00156. No gene is listed for this step.
Step 3: UTP => CTP. ATP + UTP + Ammonia <=> ADP + Orthophosphate + CTP (R00571, EC 6.3.4.2). Catalysed by CTP synthase: ECBG_02572. Alternatively: ATP + UTP + L-Glutamine + H2O <=> ADP + Orthophosphate + CTP + L-Glutamate (R00573, EC 6.3.4.2). Catalysed by CTP synthase: ECBG_02572.
Step 4: CTP <=> CDP. Reaction R00570. No gene is listed for this step.

Reaction sequence 6 (genes listed for only part of it):
Step 1: GMP => Guanosine. Reaction R01227. No gene is listed for this step.
Step 2: Guanosine <=> Guanine. Guanosine + Orthophosphate <=> Guanine + alpha-D-Ribose 1-phosphate (R02147, EC 2.4.2.1). Catalysed by purine-nucleoside phosphorylase: ECBG_01372; purine-nucleoside phosphorylase: ECBG_01373.
Step 3: Guanine => Xanthine. Guanine + H2O <=> Xanthine + Ammonia (R01676, EC 3.5.4.3). Catalysed by guanine deaminase: ECBG_02639.
Step 4: Xanthine => Urate. Reaction R02103 or R02107. No gene is listed for this step.

Further reactions:
  Adenosine => Inosine. Adenosine + H2O <=> Inosine + Ammonia (R01560, EC 3.5.4.4). Catalysed by adenosine deaminase: ECBG_02705.
  Inosine <=> Hypoxanthine. Inosine + Orthophosphate <=> Hypoxanthine + alpha-D-Ribose 1-phosphate (R01863, EC 2.4.2.1). Catalysed by purine-nucleoside phosphorylase: ECBG_01372; purine-nucleoside phosphorylase: ECBG_01373.
  Adenine <=> AMP. AMP + Diphosphate <=> Adenine + 5-Phospho-alpha-D-ribose 1-diphosphate (R00190, EC 2.4.2.7). Catalysed by adenine phosphoribosyltransferase: ECBG_01043.
  Hypoxanthine => IMP. IMP + Diphosphate <=> Hypoxanthine + 5-Phospho-alpha-D-ribose 1-diphosphate (R01132, EC 2.4.2.8). Catalysed by hypoxanthine phosphoribosyltransferase: ECBG_03164.
  GMP => IMP. IMP + Ammonia + NADP+ <=> GMP + NADPH + H+ (R01134, EC 1.7.1.7). Catalysed by GMP reductase: ECBG_02154.
  Deoxyguanosine <=> Guanine. Deoxyguanosine + Orthophosphate <=> Guanine + 2-Deoxy-D-ribose 1-phosphate (R01969, EC 2.4.2.1). Catalysed by purine-nucleoside phosphorylase: ECBG_01372; purine-nucleoside phosphorylase: ECBG_01373.
  Guanine => GMP. GMP + Diphosphate <=> Guanine + 5-Phospho-alpha-D-ribose 1-diphosphate (R01229, EC 2.4.2.22, 2.4.2.8). Catalysed by hypoxanthine phosphoribosyltransferase: ECBG_03164; xanthine phosphoribosyltransferase: ECBG_02135.
  dGMP <=> dGDP. ATP + dGMP <=> ADP + dGDP (R02090, EC 2.7.4.8). Catalysed by guanylate kinase: ECBG_02986.
  Cytosine => Uracil. Cytosine + H2O <=> Uracil + Ammonia (R00974, EC 3.5.4.1). Catalysed by cytosine/creatinine deaminase: ECBG_00307.
  Uracil => UMP. UMP + Diphosphate <=> Uracil + 5-Phospho-alpha-D-ribose 1-diphosphate (R00966, EC 2.4.2.9). Catalysed by uracil phosphoribosyltransferase: ECBG_02360; pyrimidine operon attenuation protein / uracil phosphoribosyltransferase: ECBG_00995.
  Uridine => UMP. ATP + Uridine <=> ADP + UMP (R00964, EC 2.7.1.48). Catalysed by uridine kinase: ECBG_02381.
  Uridine => UMP. GTP + Uridine <=> GDP + UMP (R00968, EC 2.7.1.48). Catalysed by uridine kinase: ECBG_02381.
  Uridine <=> Uracil. Uridine + Orthophosphate <=> Uracil + alpha-D-Ribose 1-phosphate (R01876, EC 2.4.2.2). Catalysed by pyrimidine-nucleoside phosphorylase: ECBG_01364.
  Cytidine => CMP. ATP + Cytidine <=> ADP + CMP (R00513, EC 2.7.1.48). Catalysed by uridine kinase: ECBG_02381.
  CMP <=> CDP. ATP + CMP <=> ADP + CDP (R00512, EC 2.7.4.25). Catalysed by CMP/dCMP kinase: ECBG_01821.
  Cytidine => CMP. GTP + Cytidine <=> GDP + CMP (R00517, EC 2.7.1.48). Catalysed by uridine kinase: ECBG_02381.
  Cytidine => Uridine. Cytidine + H2O <=> Uridine + Ammonia (R01878, EC 3.5.4.5). Catalysed by cytidine deaminase: ECBG_00681, ECBG_01366.
  Cytidine <=> Cytosine. Cytidine + Orthophosphate <=> Cytosine + alpha-D-Ribose 1-phosphate (R02296, EC 2.4.2.2). Catalysed by pyrimidine-nucleoside phosphorylase: ECBG_01364.
  dCMP => dUMP. dCMP + H2O <=> dUMP + Ammonia (R01663, EC 3.5.4.12). Catalysed by dCMP deaminase: ECBG_02210.
  dUMP => dUDP. ATP + dUMP <=> ADP + dUDP (R02098, EC 2.7.4.9). Catalysed by dTMP kinase: ECBG_02050.
  Deoxyuridine => dUMP. ATP + Deoxyuridine <=> ADP + dUMP (R02099, EC 2.7.1.21). Catalysed by thymidine kinase: ECBG_02355.
  dCMP <=> dCDP. ATP + dCMP <=> ADP + dCDP (R01665, EC 2.7.4.25). Catalysed by CMP/dCMP kinase: ECBG_01821.
  Deoxycytidine => Deoxyuridine. Deoxycytidine + H2O <=> Deoxyuridine + Ammonia (R02485, EC 3.5.4.5). Catalysed by cytidine deaminase: ECBG_00681, ECBG_01366.
  Thymidine => dTMP. ATP + Thymidine <=> ADP + dTMP (R01567, EC 2.7.1.21). Catalysed by thymidine kinase: ECBG_02355.
  Thymidine <=> Thymine. Thymidine + Orthophosphate <=> Thymine + 2-Deoxy-D-ribose 1-phosphate (R01570, EC 2.4.2.2). Catalysed by pyrimidine-nucleoside phosphorylase: ECBG_01364.
  dTTP => dTMP. dTTP + H2O <=> dTMP + Diphosphate (R11323, EC 3.6.1.-). Catalysed by nucleoside triphosphate pyrophosphatase: ECBG_01467.
  Adenosine <=> Adenine. Adenosine + Orthophosphate <=> Adenine + alpha-D-Ribose 1-phosphate (R01561, EC 2.4.2.1). Catalysed by purine-nucleoside phosphorylase: ECBG_01372; purine-nucleoside phosphorylase: ECBG_01373.
  Xanthine => Xanthosine 5'-phosphate. Xanthosine 5'-phosphate + Diphosphate <=> Xanthine + 5-Phospho-alpha-D-ribose 1-diphosphate (R02142, EC 2.4.2.22, 2.4.2.8). Catalysed by hypoxanthine phosphoribosyltransferase: ECBG_03164; xanthine phosphoribosyltransferase: ECBG_02135.
  Xanthosine <=> Xanthine. Xanthosine + Orthophosphate <=> Xanthine + alpha-D-Ribose 1-phosphate (R02297, EC 2.4.2.1). Catalysed by purine-nucleoside phosphorylase: ECBG_01372; purine-nucleoside phosphorylase: ECBG_01373.
  ATP => dATP. ATP + Formate <=> dATP + CO2 + H2O (R11634, EC 1.1.98.6). Catalysed by ribonucleoside-triphosphate reductase (formate): ECBG_02061.
  GTP => dGTP. GTP + Formate <=> dGTP + CO2 + H2O (R11633, EC 1.1.98.6). Catalysed by ribonucleoside-triphosphate reductase (formate): ECBG_02061.
  UTP => UMP. UTP + H2O <=> UMP + Diphosphate (R00662, EC 3.6.1.-). Catalysed by nucleoside triphosphate pyrophosphatase: ECBG_01467.
  UTP => dUTP. UTP + Formate <=> dUTP + CO2 + H2O (R11635, EC 1.1.98.6). Catalysed by ribonucleoside-triphosphate reductase (formate): ECBG_02061.
  CTP => CMP. CTP + H2O <=> CMP + Diphosphate (R00515, EC 3.6.1.-). Catalysed by nucleoside triphosphate pyrophosphatase: ECBG_01467.
  CTP => dCTP. CTP + Formate <=> dCTP + CO2 + H2O (R11636, EC 1.1.98.6). Catalysed by ribonucleoside-triphosphate reductase (formate): ECBG_02061.
  Deoxyinosine <=> Hypoxanthine. Deoxyinosine + Orthophosphate <=> Hypoxanthine + 2-Deoxy-D-ribose 1-phosphate (R02748, EC 2.4.2.1). Catalysed by purine-nucleoside phosphorylase: ECBG_01372; purine-nucleoside phosphorylase: ECBG_01373.
  dAMP <=> dADP. ATP + dAMP <=> ADP + dADP (R01547, EC 2.7.4.3). Catalysed by adenylate kinase: ECBG_01409.
  Deoxyadenosine => Deoxyinosine. Deoxyadenosine + H2O <=> Deoxyinosine + Ammonia (R02556, EC 3.5.4.4). Catalysed by adenosine deaminase: ECBG_02705.
  Deoxyadenosine <=> Adenine. Deoxyadenosine + Orthophosphate <=> Adenine + 2-Deoxy-D-ribose 1-phosphate (R02557, EC 2.4.2.1). Catalysed by purine-nucleoside phosphorylase: ECBG_01372; purine-nucleoside phosphorylase: ECBG_01373.

Name of this pathway: Nucleotide metabolism - Enterococcus casseliflavus
KEGG pathway ecas01232
Class: Pathway map
